One subsystem of The Consensus Genome-Scale Metabolic Model of Yeast (saranicolesousa/S4WC), a genome-scale metabolic model of Saccharomyces cerevisiae S288C: 12 reactions and 9 genes.

1. 4-hydroxy-L-threonine synthase, EC 4.2.3.1
   4-(phosphonooxy)-L-threonine + H2O => 4-hydroxy-L-threonine + phosphate  (cytoplasm)
   Genes: THR4
   Evidence: PMID 8082795
   KEGG R05086; MetaNetX MNXR95024

2. pyridoxine oxidase, EC 1.4.3.5
   oxygen + pyridoxine => hydrogen peroxide + pyridoxal  (cytoplasm)
   Genes: PDX3
   KEGG R01711; MetaNetX MNXR103363

3. pyridoxal oxidase, EC 1.4.3.5
   ammonium + 2 H2O + 0.5 oxygen + pyridoxal => 2 hydrogen peroxide + pyridoxamine  (cytoplasm)
   Genes: PDX3
   MetaNetX MNXR103365

4. pyridoxamine kinase
   ATP + pyridoxamine => ADP + H+ + pyridoxamine 5'-phosphate  (cytoplasm)
   Genes: BUD17
   KEGG R02493; MetaNetX MNXR103357

5. pyridoxamine 5'-phosphate oxidase, EC 1.4.3.5
   H2O + oxygen + pyridoxamine 5'-phosphate => ammonium + hydrogen peroxide + pyridoxal 5'-phosphate  (cytoplasm)
   Genes: PDX3
   KEGG R00277; MetaNetX MNXR103355

6. D-ribose 5-phosphate,D-glyceraldehyde 3-phosphate pyridoxal 5-phosphate-lyase (glutamine-hydrolyzing), EC 4.3.3.6, 3.5.1.2
   glyceraldehyde 3-phosphate + L-glutamine + aldehydo-D-ribose 5-phosphate <=> H+ + 3 H2O + L-glutamate + phosphate + pyridoxal 5'-phosphate  (cytoplasm)
   Genes: SNO3 or SNO2
   KEGG R10089; MetaNetX MNXR140225
   Note: added after new annotation (PR #142) | MetaNetX ID curated (PR #220)

7. D-ribulose 5-phosphate,D-glyceraldehyde 3-phosphate pyridoxal 5-phosphate-lyase, EC 4.3.3.6, 3.5.1.2
   D-ribulose 5-phosphate + glyceraldehyde 3-phosphate + L-glutamine <=> H+ + 3 H2O + L-glutamate + phosphate + pyridoxal 5'-phosphate  (cytoplasm)
   Genes: SNZ3 or SNZ2
   KEGG R07456; MetaNetX MNXR103369
   Note: added after new annotation (PR #142)

8. pyridoxamine phosphatase
   H2O + pyridoxamine 5'-phosphate => phosphate + pyridoxamine  (cytoplasm)
   KEGG R02494; MetaNetX MNXR100763

9. pyridoxal kinase
   ATP + pyridoxal => ADP + H+ + pyridoxal 5'-phosphate  (cytoplasm)
   Genes: BUD17
   KEGG R00174; MetaNetX MNXR103361

10. Pyridoxine:NADP+ 4-oxidoreductase, EC 1.1.1.65
   NADP(+) + pyridoxine <=> H+ + NADPH + pyridoxal  (cytoplasm)
   Genes: YPR127W
   KEGG R01708; MetaNetX MNXR103366
   Note: added after new annotation (PR #142)

11. pyridoxine kinase, EC 2.7.1.35
   ATP + pyridoxine => ADP + H+ + pyridoxine 5'-phosphate  (cytoplasm)
   Genes: BUD16
   KEGG R01909; MetaNetX MNXR103362

12. pyridoxine 5'-phosphate oxidase, EC 1.4.3.5
   oxygen + pyridoxine 5'-phosphate => hydrogen peroxide + pyridoxal 5'-phosphate  (cytoplasm)
   Genes: PDX3
   KEGG R00278; MetaNetX MNXR102438
   Note: rxnDirection curated (PR #227)

Subsystem: Vitamin b6 metabolism